Generic genome-scale metabolic model of Homo sapiens (QuantitativeBiology/ai-hackathon-humangem): Bile acid biosynthesis (part 1 of 2)
Organism: Homo sapiens
233 reactions and 87 genes.

1. Cytochrome P450, Family 46, Subfamily A, Polypeptide 1, EC 1.14.14.25
   cholesterol + H+ + NADPH + O2 -> 24-hydroxycholesterol + H2O + NADP+  (endoplasmic reticulum)
   Genes: CYP46A1

2. Oxysterol 7-Alpha-Hydroxylase, EC 1.14.15.15
   24-hydroxycholesterol + H+ + NADPH + O2 -> cholest-5-ene-3beta,7alpha,24(S)-triol + H2O + NADP+  (endoplasmic reticulum)
   Genes: CYP39A1

3. Oxysterol 7Alpha-Hydroxylase, EC 1.14.14.29
   26-hydroxycholesterol + H+ + NADPH + O2 -> cholest-5-ene-3beta,7alpha,27-triol + H2O + NADP+  (endoplasmic reticulum)
   Genes: CYP7B1

4. cytochrome P450 (cholesterol), EC 1.14.14.23
   cholesterol + H+ + NADPH + O2 -> 7alpha-hydroxycholesterol + H2O + NADP+  (endoplasmic reticulum)
   Genes: CYP7A1
   Evidence: PMID 1591235, 2106520, 7288293

5. 7alpha-Hydroxycholesterol:NAD+ 3-oxidoreductase, EC 1.1.1.181
   7alpha-hydroxycholesterol + NAD+ -> 7alpha-hydroxycholest-4-en-3-one + H+ + NADH  (endoplasmic reticulum)
   Genes: HSD3B7

6. cytochrome P450, EC 1.14.14.139
   7alpha-hydroxycholest-4-en-3-one + H+ + NADPH + O2 -> 7alpha,12alpha-dihydroxycholest-4-en-3-one + H2O + NADP+  (endoplasmic reticulum)
   Genes: CYP8B1
   Evidence: PMID 1591235, 6806291

7. cytochrome P450 (7alpha-hydroxycholest-4-en-3-one), EC 1.14.14.139
   7alpha-hydroxycholest-4-en-3-one + H+ + NADH + O2 -> 7alpha,12alpha-dihydroxycholest-4-en-3-one + H2O + NAD+  (endoplasmic reticulum)
   Genes: CYP8B1

8. Cholest-5-ene-3beta,7alpha-diol:NAD+ 3-oxidoreductase, EC 1.1.1.181
   7alpha-hydroxycholesterol + NADP+ -> 7alpha-hydroxycholest-4-en-3-one + H+ + NADPH  (endoplasmic reticulum)
   Genes: HSD3B7
   Evidence: PMID 12679481

9. 7alpha-Hydroxy-5beta-cholestan-3-one:NADP+ delta4-oxidoreductase, EC 1.3.1.3, 1.3.99.6
   7alpha,12alpha-dihydroxycholest-4-en-3-one + H+ + NADPH -> 7alpha,12alpha-dihydroxy-5beta-cholestan-3-one + NADP+  (cytosol)
   Genes: AKR1D1
   Evidence: PMID 7508385

10. aldo-keto reductase, EC 1.1.1.50
   7alpha,12alpha-dihydroxy-5beta-cholestan-3-one + H+ + NADH -> 5beta-cholestan-3alpha,7alpha,12alpha-triol + NAD+  (cytosol)
   Genes: AKR1C4
   Evidence: PMID 1591235, 3459552

11. Quinine 3-Monooxygenase, EC 1.14.14.55
   5beta-cholestan-3alpha,7alpha,12alpha-triol + H+ + NADPH + O2 -> 5beta-cholestane-3alpha,7alpha,12alpha,25-tetrol + H2O + NADP+  (cytosol)
   Evidence: PMID 10706592, 11454857, 9931427

12. Quinine 3-Monooxygenase, EC 1.14.14.55
   5beta-cholestane-3alpha,7alpha,12alpha,25-tetrol + H+ + NADPH + O2 -> 5beta-cholestane-3alpha,7alpha,12alpha,23,25-pentol + H2O + NADP+  (cytosol)
   Evidence: PMID 10706592, 11454857, 9931427

13. Quinine 3-Monooxygenase, EC 1.14.14.55
   5beta-cholestane-3alpha,7alpha,12alpha,25-tetrol + H+ + NADPH + O2 -> 5beta-cholestane-3alpha,7alpha,12alpha,24r,25-pentol + H2O + NADP+  (cytosol)
   Evidence: PMID 10706592, 11454857, 9931427

14. Quinine 3-Monooxygenase, EC 1.14.14.55
   5beta-cholestane-3alpha,7alpha,12alpha,25-tetrol + H+ + NADPH + O2 -> 5beta-cholestane-3alpha,7alpha,12alpha,25,27-pentol + H2O + NADP+  (cytosol)
   Evidence: PMID 10706592, 11454857, 9931427

15. aldo-keto reductase, EC 1.1.1.50, 1.1.1.213
   7alpha,12alpha-dihydroxy-5beta-cholestan-3-one + H+ + NADPH -> 5beta-cholestan-3alpha,7alpha,12alpha-triol + NADP+  (cytosol)
   Genes: AKR1C2 or AKR1C1 or AKR1C3 or AKR1C4
   Evidence: PMID 1591235, 3459552

16. cytochrome P450 (5beta-cholestan-3alpha,7alpha,12alpha-triol), EC 1.14.15.15
   5beta-cholestan-3alpha,7alpha,12alpha-triol + H+ + NADPH + O2 -> 5beta-cholestane-3alpha,7alpha,12alpha,26-tetrol + H2O + NADP+  (mitochondria)
   Genes: CYP27A1
   Evidence: PMID 1708392, 2019602, 9660774

17. cytochrome P450 (5beta-cholestane-3alpha,7alpha,12alpha,26-tetrol), EC 1.14.15.15
   5beta-cholestane-3alpha,7alpha,12alpha,26-tetrol + H+ + NADPH + O2 -> (25R)-3alpha,7alpha,12alpha-trihydroxy-5beta-cholestan-26-al + 2 H2O + NADP+  (mitochondria)
   Genes: CYP27A1
   Evidence: PMID 1708392, 9660774

18. cytochrome P450 (3alpha,7alpha,12alpha-trihydroxy-5beta-cholestan-26-al), EC 1.14.15.15
   (25R)-3alpha,7alpha,12alpha-trihydroxy-5beta-cholestan-26-al + NADPH + O2 -> 3alpha,7alpha,12alpha-trihydroxy-5beta-cholestanate + H2O + NADP+  (mitochondria)
   Genes: CYP27A1
   Evidence: PMID 1708392, 9660774

19. Aldehyde Dehydrogenase (NAD+), EC 1.2.1.3
   3alpha,7alpha,12alpha-trihydroxy-5beta-cholestanate + 2 H+ + NADH -> (25R)-3alpha,7alpha,12alpha-trihydroxy-5beta-cholestan-26-al + H2O + NAD+  (mitochondria)
   Genes: ALDH2 or ALDH1B1 or ALDH7A1
   Evidence: PMID 1591235

20. cytochrome P450 (3alpha,7alpha,12alpha-trihydroxy-5beta-cholestan-27-al), EC 1.14.15.15
   (25R)-3alpha,7alpha,12alpha-trihydroxy-5beta-cholestan-26-al + H2O <-> 5beta-cholestane-3alpha,7alpha,12alpha,27,27-pentaol  (mitochondria)
   Genes: CYP27A1
   Evidence: PMID 9210654, 9660774

21. cytochrome P450 (5beta-cholestane-3alpha,7alpha,12alpha,27-tetraol), EC 1.14.13.-
   5beta-cholestane-3alpha,7alpha,12alpha,26-tetrol + H+ + NADPH + O2 -> 5beta-cholestane-3alpha,7alpha,12alpha,27,27-pentaol + H2O + NADP+  (mitochondria)
   Genes: CYP2E1 or CYP27A1
   Evidence: PMID 9210654, 9660774

22. 3alpha,7alpha,12alpha-trihydroxy-5beta-cholestanoate:CoA ligase (AMP-forming), EC 6.2.1.7
   3alpha,7alpha,12alpha-trihydroxy-5beta-cholestanate + ATP + CoA -> 25(R)THCA-CoA + AMP + PPi  (endoplasmic reticulum)
   Genes: SLC27A5 or SLC27A2
   Evidence: PMID 10198260, 3183523, 8301225

23. alpha-methylacyl-CoA racemase, EC 5.1.99.4
   25(R)THCA-CoA -> 25(S)THCA-CoA  (endoplasmic reticulum)
   Genes: AMACR

24. 3alpha,7alpha,12alpha-trihydroxy-5beta-cholestanoate:CoA ligase (AMP-forming), EC 6.2.1.7
   3alpha,7alpha,12alpha-trihydroxy-5beta-cholestanate + ATP + CoA -> 25(R)THCA-CoA + AMP + PPi  (peroxisome)
   Genes: SLC27A5 or SLC27A2

25. 3alpha,7alpha,12alpha-trihydroxy-5beta-cholestan-26-oyl-CoA 25-epimerase, EC 5.1.99.4
   25(R)THCA-CoA -> 25(S)THCA-CoA  (peroxisome)
   Genes: AMACR
   Evidence: PMID 11864182, 11060344, 10709654, 11060344, 11060344

26. acyl-CoA oxidase (25(S)THCA-CoA), EC 1.3.3.6, 1.17.99.-
   25(S)THCA-CoA + FADH2 + O2 -> 3alpha,7alpha,12alpha-trihydroxy-5beta-cholest-24-enoyl-CoA + FAD + 2 H2O  (peroxisome)
   Genes: ACOX3 or ACOX1
   Evidence: PMID 11356170, 8943006

27. 3alpha,7alpha,12alpha-trihydroxy-5beta-cholest-24-enoyl-CoA hydratase, EC 4.2.1.107
   3alpha,7alpha,12alpha-trihydroxy-5beta-cholest-24-enoyl-CoA + H2O -> (24R,25R)3alpha,7alpha,12alpha,24-tetrahydroxy-5beta-cholestanoyl-CoA  (peroxisome)
   Genes: ACAA1 and EHHADH and HSD17B4
   Evidence: PMID 8902629, 10709654

28. 3-hydroxyacyl-CoA dehydrogenase, EC 1.1.1.35, 1.1.1.211
   (24R,25R)3alpha,7alpha,12alpha,24-tetrahydroxy-5beta-cholestanoyl-CoA + NAD+ -> 3alpha,7alpha,12alpha-trihydroxy-5beta-24-oxocholestanoyl-CoA + H+ + NADH  (peroxisome)
   Genes: ACAA1 and EHHADH and HSD17B4
   Evidence: PMID 11330072, 10709654

29. propanoyl-CoA C-acyltransferase, EC 2.3.1.176, 2.3.1.16
   3alpha,7alpha,12alpha-trihydroxy-5beta-24-oxocholestanoyl-CoA + CoA -> choloyl-CoA + propanoyl-CoA  (peroxisome)
   Genes: ACAA1 or SCP2 or MYO5B
   Evidence: PMID 1121274, 11356164, 6378901

30. bile acid-CoA: amino acid N-acyltransferase, EC 2.3.1.65
   choloyl-CoA + glycine -> CoA + glycocholate  (peroxisome)
   Genes: BAAT

31. choloyl-CoA hydrolase, EC 3.1.2.27
   choloyl-CoA + H2O -> cholate + CoA + H+  (peroxisome)
   Genes: ACOT8
   Evidence: PMID 11454857, 10944470, 10817395, 11673457

32. Choloyl-CoA:glycine N-choloyltransferase, EC 2.3.1.65
   choloyl-CoA + taurine -> CoA + taurocholate  (peroxisome)
   Genes: BAAT
   Evidence: PMID 10884298, 12239217, 12543708, 15026425, 3741411, 6884990

33. choloyl-CoA phosphorylation
   ATP [cytosol] + choloyl-CoA [cytosol] + H2O [cytosol] -> ADP [cytosol] + choloyl-CoA [peroxisome] + H+ [cytosol] + Pi [cytosol]
   Genes: IDH3G or PDZD4 or ABCD1 or SRPK3 or BCAP31
   Evidence: PMID 18619829, 6469982

34. choloyl-CoA hydrolase, EC 3.1.2.27
   choloyl-CoA + H2O -> cholate + CoA + H+  (cytosol)
   Genes: ACOT8
   Evidence: PMID 10884298

35. cytochrome P450 (cholate), EC 1.14.14.23
   cholate + H2O + NADP+ -> 3alpha,12alpha-dihydroxy-5beta-cholanate + H+ + NADPH + O2  (cytosol)
   Genes: CYP7A1
   Evidence: PMID 12393855, 11344576

36. cholate-CoA ligase (3alpha,12alpha-dihydroxy-5beta-cholanate), EC 6.2.1.7
   3alpha,12alpha-dihydroxy-5beta-cholanate + ATP + CoA -> AMP + deoxycholoyl-CoA + PPi  (cytosol)
   Genes: SLC27A5 or SLC27A2
   Evidence: PMID 6639941

37. bile acid-CoA:amino acid N-acyltransferase (taurodeoxycholate), EC 2.3.1.65
   CoA + H+ + taurodeoxycholate <-> deoxycholoyl-CoA + taurine  (cytosol)
   Genes: BAAT
   Evidence: PMID 11980911, 11980911, 10884298

38. deoxycholoyl-CoA to glycodeoxycholate conversion
   deoxycholoyl-CoA + glycine -> CoA + glycodeoxycholate  (cytosol)

39. Glycodeoxycholate amidohydrolase, EC 3.5.1.24
   3alpha,12alpha-dihydroxy-5beta-cholanate + glycine + H+ <-> glycodeoxycholate + H2O  (cytosol)

40. Glycodeoxycholic acid sulfotransferase, EC 2.8.2.14
   glycodeoxycholate + PAPS -> H+ + PAP + Glycodeoxycholic acid 3-sulfate  (cytosol)
   Genes: SULT2A1
   Evidence: PMID 16949895, 19131563, 25210150

41. 3'-Phosphoadenylylsulfate:taurolithocholate sulfotransferase, EC 2.8.2.14
   PAPS + taurolithocholate <-> H+ + PAP + sulfotaurolithocholate  (cytosol)
   Genes: SULT2A1

42. Choloyl-CoA:glycine N-choloyltransferase, EC 2.3.1.65
   choloyl-CoA + taurine -> CoA + taurocholate  (cytosol)
   Genes: BAAT
   Evidence: PMID 10884298, 12239217, 12543708, 15026425, 3741411, 6884990

43. Taurocholic acid sulfotransferase, EC 2.8.2.14
   PAPS + taurocholate -> H+ + PAP + Taurocholic acid 3-sulfate  (cytosol)
   Genes: SULT2A1
   Evidence: PMID 16949895, 19131563, 25210150

44. 3alpha,7alpha-dihydroxy-5beta-cholanoyl-CoA:taurine N-choloyltransferase, EC 2.3.1.65
   chenodeoxycholoyl-CoA + taurine -> CoA + taurochenodeoxycholate  (cytosol)
   Genes: BAAT
   Evidence: PMID 12810727, 6884990

45. Taurochenodeoxycholic acid 6alpha-hydroxylase, EC 1.14.14.57
   NADPH + O2 + taurochenodeoxycholate -> H2O + NADP+ + taurohyocholic acid  (cytosol)
   Genes: CYP3A4
   Evidence: PMID 10216279, 17263554

46. Taurochenodeoxycholic acid sulfotransferase, EC 2.8.2.14
   PAPS + taurochenodeoxycholate -> H+ + PAP + Taurochenodeoxycholic acid 3-sulfate  (cytosol)
   Genes: SULT2A1
   Evidence: PMID 16949895, 19131563, 25210150

47. bile acid-CoA:amino acid N-acyltransferase (lithocholate), EC 6.2.1.-, 2.3.1.65
   ATP + lithocholate + taurine -> AMP + H+ + PPi + taurolithocholate  (cytosol)
   Genes: BAAT
   Evidence: PMID 11980911, 11980911

48. hypotaurine:NAD+ oxidoreductase
   H+ + NADH + taurine -> H2O + hypotaurine + NAD+  (cytosol)
   Evidence: PMID 13979247, 16680556, 7295801 Closed in the default model.

49. hypotaurine to taurine conversion
   2 hypotaurine + O2 -> 2 taurine  (cytosol) Closed in the default model.

50. taurine to tauro-alpha-muricholic acid conversion
   taurine + alpha-muricholoyl-CoA -> CoA + H+ + tauro-alpha-muricholic acid  (cytosol)
   Evidence: PMID 12810727, 6884990

51. taurine to tauro-beta-muricholic acid conversion
   taurine + beta-muricholoyl-CoA -> CoA + H+ + tauro-beta-muricholic acid  (cytosol)
   Evidence: PMID 12810727, 6884990

52. taurine to tauro-omega-muricholic acid conversion
   taurine + omega-muricholoyl-CoA -> CoA + H+ + tauro-omega-muricholic acid  (cytosol)
   Evidence: PMID 12810727, 6884990

53. taurine to taurohyocholic acid conversion
   taurine + hyocholoyl-CoA -> CoA + H+ + taurohyocholic acid  (cytosol)
   Evidence: PMID 12810727, 6884990

54. taurine to taurodehydrocholic acid conversion
   taurine + dehydrocholoyl-CoA -> CoA + H+ + taurodehydrocholic acid  (cytosol)
   Evidence: PMID 12810727, 6884990

55. taurine to tauro-hyodeoxycholic acid conversion
   taurine + hyodeoxycholoyl-CoA -> CoA + H+ + tauro-hyodeoxycholic acid  (cytosol)

56. taurine to tauroursodeoxycholate conversion
   taurine + ursodeoxycholoyl-CoA -> CoA + tauroursodeoxycholate  (cytosol)

57. Transport of Bile Acid, Tauroursodeoxycholate, Active Transport
   ATP [cytosol] + H2O [cytosol] + tauroursodeoxycholate [cytosol] -> ADP [cytosol] + H+ [cytosol] + Pi [cytosol] + tauroursodeoxycholate [extracellular]
   Genes: ABCB11 or ABCC3 or ABCC11
   Evidence: PMID 19498215

58. Tauroursodeoxycholic acid sulfotransferase, EC 2.8.2.14
   PAPS + tauroursodeoxycholate -> H+ + PAP + Tauroursodeoxycholic acid 3-sulfate  (cytosol)
   Genes: SULT2A1
   Evidence: PMID 16949895, 19131563, 25210150

59. Formation of Tauroursodeoxycholate
   taurine + ursodeoxycholyl-CoA -> CoA + tauroursodeoxycholate  (cytosol)
   Genes: BAAT
   Evidence: PMID 11344576, 6631218

60. 3-dehydro-deoxycholic acid formation, EC 1.14.14.57
   3alpha,12alpha-dihydroxy-5beta-cholanate + H+ + NADPH + O2 -> 2 H2O + NADP+ + 3-dehydro-Deoxycholate  (cytosol)
   Genes: CYP3A4
   Evidence: PMID 15708356, 17263554

61. UDP-Glucuronosyltransferase (UGT) cytosolic (deoxycholic acid), EC 2.4.1.17
   3alpha,12alpha-dihydroxy-5beta-cholanate + UDP-glucuronate -> UDP + Deoxycholic acid-24glucuronide, CDA-24G  (cytosol)
   Genes: UGT2B7 or UGT2A1
   Evidence: PMID 23756265, 21995321

62. UDP-Glucuronosyltransferase (UGT) cytosolic (deoxycholic acid), EC 2.4.1.17
   3alpha,12alpha-dihydroxy-5beta-cholanate + UDP-glucuronate -> UDP + Deoxycholic acid-3glucuronide, CDA-3G  (cytosol)
   Genes: UGT2B7 or UGT2A1
   Evidence: PMID 23756265, 21995321

63. Deoxycholic acid sulfotransferase, EC 2.8.2.14
   3alpha,12alpha-dihydroxy-5beta-cholanate + PAPS -> H+ + PAP + Deoxycholic acid 3-sulfate  (cytosol)
   Genes: SULT2A1
   Evidence: PMID 16949895, 19131563, 25210150

64. 3-dehydrocholic acid formation, EC 1.14.14.57
   cholate + H+ + NADPH + O2 -> 2 H2O + NADP+ + 3-dehydrocholic acid  (cytosol)
   Genes: CYP3A4
   Evidence: PMID 15708356, 17263554

65. UDP-Glucuronosyltransferase (UGT) cytosolic (cholic acid), EC 2.4.1.17
   cholate + UDP-glucuronate -> UDP + Cholic acid-24glucuronide, CA-24G  (cytosol)
   Genes: UGT2A1
   Evidence: PMID 10529008, 8244999, 21995321, 23756265

66. Cholic acid sulfotransferase, EC 2.8.2.14
   cholate + PAPS -> H+ + PAP + Cholic acid 3-sulfate  (cytosol)
   Genes: SULT2A1
   Evidence: PMID 16949895, 19131563, 25210150

67. Choloyl-CoA:glycine N-choloyltransferase, EC 2.3.1.65
   choloyl-CoA + glycine -> CoA + glycocholate  (cytosol)
   Genes: BAAT
   Evidence: PMID 10884298, 12239217, 12543708, 15026425, 3741411, 6884990

68. Glycocholic acid sulfotransferase, EC 2.8.2.14
   glycocholate + PAPS -> H+ + PAP + Glycocholic acid 3-sulfate  (cytosol)
   Genes: SULT2A1
   Evidence: PMID 16949895, 19131563, 25210150

69. cytochrome P450 (5beta-cholestane-3alpha,7alpha-diol), EC 1.14.15.15
   5beta-cholestane-3alpha,7alpha-diol + H+ + NADPH + O2 -> 5beta-cholestane-3alpha,7alpha,26-triol + H2O + NADP+  (mitochondria)
   Genes: CYP27A1
   Evidence: PMID 1708392, 2019602, 9660774

70. 5-Beta-Cytochrome P450, Family 27, Subfamily A, Polypeptide 1, EC 1.14.15.15
   5beta-cholestane-3alpha,7alpha,26-triol + H+ + NADPH + O2 -> 3alpha,7alpha-dihydroxy-5beta-cholestan-26-al + 2 H2O + NADP+  (mitochondria)
   Genes: CYP27A1

71. cytochrome P450 (3alpha,7alpha-dihydroxy-5beta-cholestan-26-al), EC 1.14.15.15
   3alpha,7alpha-dihydroxy-5beta-cholestan-26-al + NADPH + O2 -> 3alpha,7alpha-dihydroxy-5beta-cholestanate + H2O + NADP+  (mitochondria)
   Genes: CYP27A1
   Evidence: PMID 1708392, 9660774

72. cytochrome P450 (3alpha,7alpha-dihydroxy-5beta-cholestan-26-al), EC 1.14.14.55
   3alpha,7alpha-dihydroxy-5beta-cholestan-26-al + H2O + NADP+ <-> 3alpha,7alpha-dihydroxy-5beta-cholestanate + 2 H+ + NADPH  (mitochondria)
   Genes: CYP27A1
   Evidence: PMID 9660774

73. cytochrome P450 (5beta-cholestane-3alpha,7alpha,26-triol), EC 1.5.3.13, 1.5.3.14, 1.5.3.15, 1.5.3.16, 1.5.3.17
   5beta-cholestane-3alpha,7alpha,26-triol + NAD+ <-> 3alpha,7alpha-dihydroxy-5beta-cholestan-26-al + H+ + NADH  (mitochondria)
   Genes: CYP27A1
   Evidence: PMID 9660774

74. cytochrome P450 (5beta-cholestane-3alpha,7alpha,26-triol), EC 1.14.15.15
   5beta-cholestane-3alpha,7alpha,26-triol + NADP+ -> 3alpha,7alpha-dihydroxy-5beta-cholestan-26-al + H+ + NADPH  (mitochondria)
   Genes: CYP27A1
   Evidence: PMID 1708392, 9660774

75. cytochrome P450 (5beta-cholestane-3alpha,7alpha-diol), EC 1.14.15.15
   5beta-cholestane-3alpha,7alpha-diol + H+ + NADPH + O2 -> 5beta-cholestane-3alpha,7alpha,27-triol + H2O + NADP+  (mitochondria)
   Genes: CYP27A1
   Evidence: PMID 11454857

76. cytochrome P450 (5beta-cholestane-3alpha,7alpha,27-triol), EC 1.14.15.15
   5beta-cholestane-3alpha,7alpha,27-triol + NAD+ -> 3alpha,7alpha-dihydroxy-5beta-cholestan-27-al + H+ + NADH  (mitochondria)
   Genes: CYP27A1
   Evidence: PMID 9660774

77. cytochrome P450 (3alpha,7alpha-dihydroxy-5beta-cholestan-27-al), EC 1.14.15.15
   3alpha,7alpha-dihydroxy-5beta-cholestan-27-al + H2O + NADP+ -> 3alpha,7alpha-dihydroxy-5beta-cholestanate + 2 H+ + NADPH  (mitochondria)
   Genes: CYP27A1
   Evidence: PMID 9660774

78. 3alpha,7alpha-dihydroxy-5beta-cholestanate:CoA ligase (AMP-forming), EC 6.2.1.28, 6.2.1.7
   3alpha,7alpha-dihydroxy-5beta-cholestanate + ATP + CoA -> 25(R)DHCA-CoA + AMP + PPi  (endoplasmic reticulum)
   Genes: SLC27A5 or SLC27A2
   Evidence: PMID 10198260, 12543708, 3183523

79. alpha-methylacyl-CoA racemase (reductase), EC 5.1.99.4
   25(R)DHCA-CoA + 0.5 O2 -> 3alpha,7alpha-dihydroxy-5beta-cholest-24-enoyl-CoA + H2O  (endoplasmic reticulum)
   Genes: AMACR

80. 3alpha,7alpha-dihydroxy-5beta-cholestanate:CoA ligase (AMP-forming), EC 6.2.1.28, 6.2.1.7
   3alpha,7alpha-dihydroxy-5beta-cholestanate + ATP + CoA -> 25(R)DHCA-CoA + AMP + PPi  (peroxisome)
   Genes: SLC27A5 or SLC27A2
   Evidence: PMID 10198260, 12543708, 3183523

81. alpha-methylacyl-CoA racemase (reductase), EC 5.1.99.4
   25(R)DHCA-CoA + 0.5 O2 -> 3alpha,7alpha-dihydroxy-5beta-cholest-24-enoyl-CoA + H2O  (peroxisome)
   Genes: AMACR

82. 3alpha,7alpha,12alpha-trihydroxy-5beta-cholest-24-enoyl-CoA hydratase, EC 4.2.1.107
   3alpha,7alpha-dihydroxy-5beta-cholest-24-enoyl-CoA + H2O -> (24R,25R)3alpha,7alpha,24-trihydroxy-5beta-cholestanoyl-CoA  (peroxisome)
   Genes: EHHADH or HSD17B4
   Evidence: PMID 8902629, 19357427

83. Hydroxysteroid (17-Beta) Dehydrogenase 4
   (24R,25R)3alpha,7alpha,24-trihydroxy-5beta-cholestanoyl-CoA + 2 H+ + 2 NADPH + O2 -> 3alpha,7alpha-dihydroxy-5beta-cholest-24-enoyl-CoA + 3 H2O + 2 NADP+  (peroxisome)
   Genes: HSD17B4

84. Peroxisomal Thiolase 2, EC 2.7.7.4
   7 3alpha,7alpha-dihydroxy-5beta-cholest-24-enoyl-CoA + 3 CO2 + 8 CoA + 2 H2O -> 8 propanoyl-CoA + 7 chenodeoxyglycocholoyl-CoA  (peroxisome)
   Genes: SCP2
   Evidence: PMID 1703300

85. bile acid-CoA: amino acid N-acyltransferase, EC 2.3.1.65
   glycine + chenodeoxyglycocholoyl-CoA -> CoA + glycochenodeoxycholate  (peroxisome)
   Genes: BAAT

86. (24R,25R)-3alpha,7alpha,24-trihydroxy-5beta-cholestanoyl-CoA:NAD+ oxidoreductase, EC 4.2.1.107
   (24R,25R)3alpha,7alpha,24-trihydroxy-5beta-cholestanoyl-CoA + NAD+ -> 3alpha,7alpha-dihydroxy-24-oxo-5beta-cholestanoyl coa + H+ + NADH  (peroxisome)
   Genes: ACAA1 and EHHADH and HSD17B4
   Evidence: PMID 8902629

87. Propanoyl-CoA:acetyl-CoA C-acyltransferase, EC 2.3.1.176
   3alpha,7alpha-dihydroxy-24-oxo-5beta-cholestanoyl coa + CoA -> chenodeoxycholoyl-CoA + propanoyl-CoA  (peroxisome)
   Genes: ACAA1 or SCP2 or MYO5B
   Evidence: PMID 1703300, 10706581

88. bile acid-CoA: amino acid N-acyltransferase, EC 2.3.1.65
   chenodeoxycholoyl-CoA + glycine -> CoA + glycochenodeoxycholate  (peroxisome)
   Genes: BAAT

89. chenodeoxycholoyl-CoA hydrolase, EC 3.1.2.2
   chenodeoxycholoyl-CoA + H2O -> chenodiol + CoA + H+  (peroxisome)
   Genes: ACOT1 or ACOT7 or BAAT
   Evidence: PMID 11673457, 11454857, 10944470, 10817395

90. 3alpha,7alpha-dihydroxy-5beta-cholanoyl-CoA:taurine N-choloyltransferase, EC 2.3.1.65
   chenodeoxycholoyl-CoA + taurine -> CoA + taurochenodeoxycholate  (peroxisome)
   Genes: BAAT
   Evidence: PMID 12810727, 6884990

91. 3alpha,7alpha-dihydroxy-5beta-cholestanoyl-CoA 25-epimerase, EC 5.1.99.4
   25(R)DHCA-CoA <-> 25(S)DHCA-CoA  (peroxisome)
   Genes: AMACR
   Evidence: PMID 7649182, 11060344, 10655068

92. acyl-CoA oxidase (25(S)DHCA-CoA), EC 1.17.99.3
   25(S)DHCA-CoA + FAD -> 3alpha,7alpha-dihydroxy-5beta-cholest-24-enoyl-CoA + FADH2  (peroxisome)
   Genes: ACOX2
   Evidence: PMID 8943006, 8387517

93. propionyl-CoA C2-trimethyltridecanoyltransferase, EC 2.3.1.176
   25(R)DHCA-CoA + CoA + O2 -> chenodeoxycholoyl-CoA + H2O + propanoyl-CoA  (peroxisome)
   Genes: SCP2
   Evidence: PMID 10706581

94. chenodeoxycholate:CoA ligase (AMP-forming), EC 6.2.1.7
   ATP + chenodiol + CoA -> AMP + chenodeoxycholoyl-CoA + PPi  (endoplasmic reticulum)
   Genes: SLC27A5 or SLC27A2
   Evidence: PMID 10749848, 10884298, 15026425, 438652, 6173037

95. cholesterol,NADPH-hemoprotein reductase:oxygen oxidoreductase (24-hydroxylating), EC 1.14.14.25
   cholesterol + H+ + NADPH + O2 -> 24-hydroxycholesterol + H2O + NADP+  (cytosol)
   Genes: CYP46A1
   Evidence: PMID 14640697, 10377398

96. cytochrome P450 (24-hydroxycholesterol), EC 1.14.14.26
   24-hydroxycholesterol + H+ + NADPH + O2 -> cholest-5-ene-3beta,7alpha,24(S)-triol + H2O + NADP+  (cytosol)
   Genes: CYP39A1
   Evidence: PMID 10748047

97. hydroxy-delta-5-steroid dehydrogenase, 3 beta- and steroid delta-isomerase, EC 1.1.1.181
   cholest-5-ene-3beta,7alpha,24(S)-triol + NAD+ -> 4-cholesten-7alpha,24(S)-diol-3-one + H+ + NADH  (cytosol)
   Genes: HSD3B7
   Evidence: PMID 12679481, 11067870

98. cytochrome P450 (4-cholesten-7alpha,24(S)-diol-3-one), EC 1.14.14.139
   4-cholesten-7alpha,24(S)-diol-3-one + H+ + NADPH + O2 -> 4-cholesten-7alpha,12alpha,24(S)-triol-3-one + H2O + NADP+  (cytosol)
   Genes: CYP8B1
   Evidence: PMID 10051404

99. aldo-keto reductase (4-cholesten-7alpha,12alpha,24(S)-triol-3-one), EC 1.3.1.3
   4-cholesten-7alpha,12alpha,24(S)-triol-3-one + H+ + NADPH -> 5beta-cholestan-7alpha,12alpha,24(S)-triol-3-one + NADP+  (cytosol)
   Genes: AKR1D1
   Evidence: PMID 7508385

100. aldo-keto reductase (5beta-cholestan-7alpha,12alpha,24(S)-triol-3-one), EC 1.1.1.50
   5beta-cholestan-7alpha,12alpha,24(S)-triol-3-one + H+ + NADPH -> 5beta-cholestan-3alpha,7alpha,12alpha,24(S)-tetrol + NADP+  (cytosol)
   Genes: AKR1C4
   Evidence: PMID 11158055

101. aldo-keto reductase (4-cholesten-7alpha,24(S)-diol-3-one), EC 1.3.1.3
   4-cholesten-7alpha,24(S)-diol-3-one + H+ + NADPH -> 5beta-cholestan-7alpha,24(S)-diol-3-one + NADP+  (cytosol)
   Genes: AKR1D1
   Evidence: PMID 7508385

102. aldo-keto reductase (5beta-cholestan-7alpha,24(S)-diol-3-one), EC 1.1.1.50
   5beta-cholestan-7alpha,24(S)-diol-3-one + H+ + NADPH -> 5beta-cholestan-3alpha,7alpha,24(S)-triol + NADP+  (cytosol)
   Genes: AKR1C4
   Evidence: PMID 11158055

103. cytochrome P450 (5beta-cholestan-3alpha,7alpha,12alpha,24(S)-tetrol), EC 1.14.15.15
   5beta-cholestan-3alpha,7alpha,12alpha,24(S)-tetrol + H+ + NADPH + O2 -> 5beta-cholestan-3alpha,7alpha,12alpha,24(S),27-pentol + H2O + NADP+  (mitochondria)
   Genes: CYP27A1
   Evidence: PMID 1708392, 2019602, 9660774

104. cytochrome P450 (5beta-cholestan-3alpha,7alpha,12alpha,24(S),27-pentol), EC 1.14.15.15
   5beta-cholestan-3alpha,7alpha,12alpha,24(S),27-pentol + H+ + NADPH + O2 -> 3alpha,7alpha,12alpha,24(S)-tetrahydroxy-5beta-cholestan-27-al + 2 H2O + NADP+  (mitochondria)
   Genes: CYP27A1
   Evidence: PMID 1708392, 9660774

105. cytochrome P450 (3alpha,7alpha,12alpha,24(S)-tetrahydroxy-5beta-cholestan-27-al), EC 1.14.15.15
   3alpha,7alpha,12alpha,24(S)-tetrahydroxy-5beta-cholestan-27-al + NADPH + O2 -> H2O + NADP+ + tetraHCA  (mitochondria)
   Genes: CYP27A1
   Evidence: PMID 1708392, 9660774

106. cytochrome P450 (5beta-cholestan-3alpha,7alpha,24(S)-triol), EC 1.14.15.15
   5beta-cholestan-3alpha,7alpha,24(S)-triol + H+ + NADPH + O2 -> 5beta-cholestan-3alpha,7alpha,24(S),27-tetrol + H2O + NADP+  (mitochondria)
   Genes: CYP27A1
   Evidence: PMID 1708392, 2019602, 9660774

107. cytochrome P450 (5beta-cholestan-3alpha,7alpha,24(S),27-tetrol), EC 1.14.15.15
   5beta-cholestan-3alpha,7alpha,24(S),27-tetrol + H+ + NADPH + O2 -> 3alpha,7alpha,24(S)-trihydroxy-5beta-cholestan-27-al + 2 H2O + NADP+  (mitochondria)
   Genes: CYP27A1
   Evidence: PMID 1708392, 9660774

108. cytochrome P450 (3alpha,7alpha,24(S)-trihydroxy-5beta-cholestan-27-al), EC 1.14.15.15
   3alpha,7alpha,24(S)-trihydroxy-5beta-cholestan-27-al + NADPH + O2 -> 3,7,24THCA + H2O + NADP+  (mitochondria)
   Genes: CYP27A1
   Evidence: PMID 1708392, 9660774

109. cholate-CoA ligase (tetraHCA), EC 6.2.1.7
   ATP + CoA + tetraHCA -> 25(R)TetraHCA-CoA + AMP + PPi  (cytosol)
   Genes: SLC27A5 or SLC27A2
   Evidence: PMID 10479480, 10749848, 11980911

110. cholate-CoA ligase (3,7,24THCA), EC 6.2.1.7
   3,7,24THCA + ATP + CoA -> 3,7,24THCA-CoA + AMP + PPi  (cytosol)
   Genes: SLC27A5 or SLC27A2
   Evidence: PMID 10479480, 10749848, 11980911

111. alpha-methylacyl-CoA racemase (25(R)TetraHCA-CoA), EC 5.1.99.4
   25(R)TetraHCA-CoA -> (24R,25R)3alpha,7alpha,12alpha,24-tetrahydroxy-5beta-cholestanoyl-CoA  (peroxisome)
   Genes: AMACR
   Evidence: PMID 7649182, 11060344, 10655068

112. alpha-methylacyl-CoA racemase (3,7,24THCA-CoA), EC 5.1.99.4
   3,7,24THCA-CoA -> (24R,25R)3alpha,7alpha,24-trihydroxy-5beta-cholestanoyl-CoA  (peroxisome)
   Genes: AMACR
   Evidence: PMID 7649182, 11060344, 10655068

113. cholesterol,NADPH:oxygen oxidoreductase (5alpha,6alpha-epoxidizing), EC 1.14.15.15
   cholesterol + H+ + NADPH + O2 -> 26-hydroxycholesterol + H2O + NADP+  (mitochondria)
   Genes: CYP27A1
   Evidence: PMID 1708392

114. cytochrome P450 (26-hydroxycholesterol), EC 1.14.15.15
   26-hydroxycholesterol + NADP+ <-> 3beta-hydroxy-5-cholestenal + H+ + NADPH  (mitochondria)
   Genes: CYP27A1
   Evidence: PMID 9660774

115. cytochrome P450 (3beta-hydroxy-5-cholestenal), EC 1.14.15.15
   3beta-hydroxy-5-cholestenal + H2O + NADP+ <-> 3beta-hydroxy-5-cholestene-27-oate + 2 H+ + NADPH  (mitochondria)
   Genes: CYP27A1
   Evidence: PMID 9660774

116. cytochrome P450 (3beta-hydroxy-5-cholestene-27-oate), EC 1.14.15.15
   3beta-hydroxy-5-cholestene-27-oate + H+ + NADPH + O2 -> 3beta,7alpha-dihydroxy-5-cholestenoate + H2O + NADP+  (mitochondria)
   Genes: CYP27A1
   Evidence: PMID 9660774